# Sulfur metabolism - Polynucleobacter sp. KF022
KEGG pathway polk00920
Organism: Polynucleobacter sp. KF022 (Prokaryotes > Bacteria > Betaproteobacteria > Polynucleobacter)
Genes are placed on KEGG's reference pathway by orthology. The organism may not use every step.
Only part of this genome's gene assignments is listed here.
Class: Metabolism > Energy metabolism

Reactions
- Sulfite <=> Hydrogen sulfide. Hydrogen sulfide + 3 NADP+ + 3 H2O <=> Sulfite + 3 NADPH + 3 H+ (R00858, EC 1.8.1.2). Catalysed by sulfite reductase (NADPH) hemoprotein beta-component: cysI (PKF022_03680).
- 3-(Methylthio)propanoyl-CoA => 3-(Methylthio)acryloyl-CoA. 3-(Methylthio)propanoyl-CoA + Acceptor <=> 3-(Methylthio)acryloyl-CoA + Reduced acceptor (R11130, EC 1.3.99.41). Catalysed by 3-(methylsulfanyl)propanoyl-CoA dehydrogenase: PKF022_13510.
- L-Serine => O-Acetyl-L-serine. L-Serine + Acetyl-CoA <=> O-Acetyl-L-serine + CoA (R00586, EC 2.3.1.30). Catalysed by serine O-acetyltransferase: cysE (PKF022_08770).
- Thiosulfate => Sulfate. Thiosulfate + 5 H2O + 8 Ferricytochrome c <=> 2 Sulfate + 8 Ferrocytochrome c + 10 H+ (R10151). Catalysed by sulfane dehydrogenase subunit SoxC: soxC (PKF022_08270); sulfur-oxidizing protein SoxZ: soxZ (PKF022_08300).
- Hydrogen sulfide => Sulfur. Hydrogen sulfide + 2 Ferricytochrome c <=> Sulfur + 2 Ferrocytochrome c + 2 H+ (R09499, EC 1.8.2.3). Catalysed by sulfide dehydrogenase [flavocytochrome c] flavoprotein chain: fccB-2 (PKF022_11550).
- O-Succinyl-L-homoserine + Hydrogen sulfide => Succinate + L-Homocysteine. O-Succinyl-L-homoserine + Hydrogen sulfide <=> L-Homocysteine + Succinate (R01288, EC 2.5.1.-). Catalysed by O-succinylhomoserine sulfhydrylase: metZ (PKF022_08110).
- Thiosulfate => Sulfite. Thiosulfate + Cyanide ion <=> Sulfite + Thiocyanate (R01931, EC 2.8.1.1). Catalysed by thiosulfate/3-mercaptopyruvate sulfurtransferase: PKF022_08200.
- L-Homoserine => O-Succinyl-L-homoserine. Succinyl-CoA + L-Homoserine <=> CoA + O-Succinyl-L-homoserine (R01777, EC 2.3.1.46). Catalysed by homoserine O-acetyltransferase/O-succinyltransferase: metX (PKF022_18100).

Other genes on the map
- PKF022_05180: hypothetical protein [K15553]

Modules complete in this genome
- Sulfur oxidation, SOX system, thiosulfate => sulfate (M00595)
